A KEGG organism pathway
Organism: Escherichia coli O6:K15:H31 536 (UPEC) (Prokaryotes > Bacteria > Enterobacteria > Escherichia)
Derived from the reference map by orthology, which does not show that the pathway is active here.

[Reaction sequence 1]
1. Nitrate => Nitrite. Nitrite + Acceptor + H2O <=> Nitrate + Reduced acceptor (R00798, EC 1.7.99.-). Catalysed by nitrate reductase / nitrite oxidoreductase, alpha subunit: ECP_1274, ECP_1470; nitrate reductase / nitrite oxidoreductase, beta subunit: ECP_1275, ECP_1469; nitrate reductase gamma subunit: ECP_1277, ECP_1467; nitrate reductase (cytochrome): ECP_2247; nitrate reductase (cytochrome), electron transfer subunit: ECP_2244. Alternatively: Nitrate + Hydroquinone <=> Nitrite + Quinone + H2O (R09497, EC 1.7.5.1). Catalysed by nitrate reductase / nitrite oxidoreductase, alpha subunit: ECP_1274, ECP_1470; nitrate reductase / nitrite oxidoreductase, beta subunit: ECP_1275, ECP_1469; nitrate reductase gamma subunit: ECP_1277, ECP_1467. Alternatively: 2 Ferrocytochrome + Nitrate <=> 2 Ferricytochrome + Nitrite + H2O (R03071, EC 1.9.6.1). Catalysed by nitrate reductase (cytochrome): ECP_2247.
2. Nitrite => Ammonia. Ammonia + 3 NAD+ + 2 H2O <=> Nitrite + 3 NADH + 3 H+ (R00787, EC 1.7.1.15). Catalysed by nitrite reductase (NADH) large subunit: ECP_3456; nitrite reductase (NADH) small subunit: ECP_3457. Alternatively: Ammonia + 2 H2O + 6 Ferricytochrome c <=> Nitrite + 6 Ferrocytochrome c + 6 H+ (R05712, EC 1.7.2.2). Catalysed by nitrite reductase (cytochrome c-552): ECP_4303.

[Further reactions]
Carbamoyl phosphate => Carbamate. ATP + Carbamate <=> ADP + Carbamoyl phosphate (R01395, EC 2.7.2.2). Catalysed by carbamate kinase: ECP_0399, ECP_2868, ECP_0581, ECP_4034, ECP_4499.
Ammonia => L-Glutamine. ATP + L-Glutamate + Ammonia <=> ADP + Orthophosphate + L-Glutamine (R00253, EC 6.3.1.2). Catalysed by glutamine synthetase: ECP_4081.
L-Glutamate <=> Ammonia. L-Glutamate + NADP+ + H2O <=> 2-Oxoglutarate + Ammonia + NADPH + H+ (R00248, EC 1.4.1.13, 1.4.1.4). Catalysed by glutamate dehydrogenase (NADP+): ECP_1707; glutamate synthase (NADPH) small chain: ECP_3302.
L-Glutamine => L-Glutamate. 2 L-Glutamate + NADP+ <=> L-Glutamine + 2-Oxoglutarate + NADPH + H+ (R00114, EC 1.4.1.13). Catalysed by glutamate synthase (NADPH) small chain: ECP_3302.
CO2 => HCO3-. HCO3- + H+ <=> CO2 + H2O (R10092, EC 4.2.1.1). Catalysed by carbonic anhydrase: ECP_0134.
Hydroxylamine => Ammonia. Ammonia + NAD+ + H2O <=> Hydroxylamine + NADH + H+ (R00143, EC 1.7.99.1). Catalysed by hydroxylamine reductase: ECP_0888.

[Other genes on the map]
ECP_1471: nitrite extrusion protein 2 [K02575]
ECP_1273: nitrite extrusion protein [K02575]

Name of this pathway: Nitrogen metabolism - Escherichia coli O6:K15:H31 536 (UPEC)
KEGG pathway ecp00910
Class: Metabolism > Energy metabolism

[Modules complete in this genome]
Dissimilatory nitrate reduction, nitrate => ammonia (M00530)
